One subsystem of blankName (saracardoso/Metabolic_Models), a genome-scale metabolic model of Homo sapiens: 53 reactions and 68 genes.

1. MAR05407, EC 4.2.1.1
   CO2 + H2O => carbonate  (extracellular)
   Genes: CA12 or CA2 or CA9 or CA14 or CA6 or CA1 or NAE1 or CA3 or CA4 or CA7 or CA5B or CA5A or CA8 or CA13
   Evidence: PMID 10938543, 11493685, 12713833, 12747791, 14640555, 17259996, 17504134, 17826101, 7011879, 7672338
   KEGG R00132; MetaNetX MNXR100482 Closed in the default model.

2. MAR05409
   carbonate => H+ + HCO3-  (extracellular) Closed in the default model.

3. MAR03955, EC 4.2.1.1
   CO2 + H2O => H+ + HCO3-  (cytosol)
   Genes: CA12 or CA2 or CA9 or CA14 or CA6 or CA1 or NAE1 or CA3 or CA4 or CA7 or CA5B or CA5A or CA8 or CA13
   Rhea 10750, 10748; KEGG R10092; MetaNetX MNXR100482 Closed in the default model.

4. MAR08749
   H+ + HCO3- => carbonate  (cytosol)
   MetaNetX MNXR100483 Closed in the default model.

5. MAR03984, EC 1.11.1.6
   2 H2O2 => 2 H2O + O2  (peroxisome)
   Genes: CAT or ABTB2
   Evidence: PMID 12054464, 1657986
   Rhea 20310, 20309; KEGG R00009; MetaNetX MNXR96455

6. MAR04201, EC 1.11.1.6, 1.11.1.7
   H2O2 + methanol => formaldehyde + 2 H2O  (cytosol)
   Genes: PRDX6 or EPX or CAT or PXDN or PXDNL or LPO
   Evidence: PMID 12054464
   Rhea 30692, 30691; KEGG R00602; MetaNetX MNXR103159 Closed in the default model.

7. MAR04202, EC 1.1.1.244
   methanol + NAD+ => formaldehyde + H+ + NADH  (cytosol)
   Genes: ADHFE1 or ADH6 or PTGR3 or ADH1A or ADH7 or ADH1B or ADH5 or ADH4 or ADH1C
   Rhea 19402, 19401; KEGG R00605; MetaNetX MNXR95708 Closed in the default model.

8. MAR05127
   NH4+ => H+ + NH3  (cytosol) Closed in the default model.

9. MAR05128
   NH4+ => H+ + NH3  (extracellular)
   MetaNetX MNXR98786 Closed in the default model.

10. MAR05363, EC 3.6.1.25
   H2O + triphosphate => H+ + Pi + PPi  (cytosol)
   Evidence: PMID 11278456
   KEGG R00138; MetaNetX MNXR103069

11. MAR05406, EC 4.2.1.1
   CO2 + H2O => carbonate  (cytosol)
   Genes: CA12 or CA2 or CA9 or CA14 or CA6 or CA1 or NAE1 or CA3 or CA4 or CA7 or CA5B or CA5A or CA8 or CA13
   Evidence: PMID 10938543, 11493685, 12713833, 12747791, 14640555, 17259996, 17504134, 17826101, 7011879, 7672338
   KEGG R00132; MetaNetX MNXR100482 Closed in the default model.

12. MAR07794
   H2O + PPi => H+ + 2 Pi  (nucleus)
   Genes: LHPP or PPA2 or PRUNE1 or PPA1
   Rhea 24577, 24576; KEGG R00004; MetaNetX MNXR100808 Closed in the default model.

13. MAR08617
   H2O + triphosphate => H+ + Pi + PPi  (mitochondria)
   KEGG R00138; MetaNetX MNXR103069

14. MAR08750
   H+ + HCO3- => carbonate  (mitochondria)
   MetaNetX MNXR100483 Closed in the default model.

15. MAR08751, EC 4.2.1.1
   CO2 + H2O => carbonate  (mitochondria)
   Genes: CA5B or CA5A
   KEGG R00132; MetaNetX MNXR100482 Closed in the default model.

16. MAR08752, EC 1.11.1.7, 1.11.1.8, 1.11.2.2
   H2O2 + methanol => formaldehyde + 2 H2O  (lysosome)
   Genes: MPO or TPO or PRDX6 or EPX or LPO
   Rhea 30692, 30691; MetaNetX MNXR103159 Closed in the default model.

17. Thioredoxin (Ubiquinone 10) Reductase (NADPH), EC 1.8.1.9
   H+ + NADPH + ubiquinone => NADP+ + ubiquinol  (cytosol)
   Genes: TXNRD1
   Evidence: PMID 12435734, 8577704, 8999974
   MetaNetX MNXR104922 Closed in the default model.

18. Thioredoxin (Ubiquinone 10) Reductase (NADH), EC 1.8.1.9
   H+ + NADH + ubiquinone => NAD+ + ubiquinol  (cytosol)
   Genes: TXNRD1
   Evidence: PMID 12435734, 8577704, 8999974
   MetaNetX MNXR104923 Closed in the default model.

19. Steroyl Coenzyme A, Hydrogen-Donor:Oxygen Oxidoreductase Polyunsaturated Fatty Acid Biosynthesis, EC 1.14.19.1
   2 ferrocytochrome B5 + 2 H+ + O2 + palmitoyl-CoA => 2 ferricytochrome B5 + 2 H2O + palmitoleoyl-CoA  (cytosol)
   Genes: SCD or SCD5
   Evidence: PMID 15907797, 17530838, 18286258 Closed in the default model.

20. Steroyl Coenzyme A, Hydrogen-Donor:Oxygen Oxidoreductase Polyunsaturated Fatty Acid Biosynthesis, EC 1.14.19.1
   2 ferrocytochrome B5 + 2 H+ + O2 + stearoyl-CoA => 2 ferricytochrome B5 + 2 H2O + oleoyl-CoA  (cytosol)
   Genes: SCD or SCD5
   Evidence: PMID 15907797, 17530838, 18286258 Closed in the default model.

21. 2-Amino-4-Hydroxy-6- (Erythro-1, 2, 3-Trihydroxypropyl) Dihydropteridine Triphosphate Phosphohydrolase (Alkaline Optimum), EC 3.1.3.1
   3 H2O + 6-[(1S,2R)-1,2-dihydroxy-3-triphosphooxypropyl]-7,8-dihydropterin => dihydroneopterin + 2 H+ + 3 Pi  (extracellular)
   Genes: ALPL
   Evidence: PMID 1730777
   MetaNetX MNXR95665 Closed in the default model.

22. 3, 4-Dihydroxymandelaldehyde:NAD+ Oxidoreductase Tyrosine Metabolism, EC 1.2.1.5
   H2O + NAD+ + 3,4-dihydroxymandelaldehyde => 2 H+ + NADH + 3,4-dihydroxymandelate  (mitochondria)
   Genes: ALDH3B1 or ALDH3A1 or ALDH3B2 or ALDH1A3
   Evidence: PMID 10424772, 11958479, 3466164
   MetaNetX MNXR94840 Closed in the default model.

23. 3, 4-Dihydroxymandelaldehyde:NADP+ Oxidoreductase Tyrosine Metabolism, EC 1.2.1.5
   H2O + NADP+ + 3,4-dihydroxymandelaldehyde => 2 H+ + NADPH + 3,4-dihydroxymandelate  (mitochondria)
   Genes: ALDH3B1 or ALDH3A1 or ALDH3B2 or ALDH1A3
   Evidence: PMID 11790142, 12604221
   MetaNetX MNXR94841 Closed in the default model.

24. 3-Methoxy-4-Hydroxyphenylacetaldehyde:NAD+ Oxidoreductase Tyrosine Metabolism, EC 1.2.1.5
   H2O + NAD+ + 3-methoxy-4-hydroxyphenylacetaldehyde => 2 H+ + NADH + homovanillate  (mitochondria)
   Genes: ALDH3B1 or ALDH3A1 or ALDH3B2 or ALDH1A3
   Evidence: PMID 17379813, 18621017
   MetaNetX MNXR94912 Closed in the default model.

25. 3-Methoxy-4-Hydroxyphenylacetaldehyde:NADP+ Oxidoreductase Tyrosine Metabolism, EC 1.2.1.5
   H2O + NADP+ + 3-methoxy-4-hydroxyphenylacetaldehyde => 2 H+ + NADPH + homovanillate  (mitochondria)
   Genes: ALDH3B1 or ALDH3A1 or ALDH3B2 or ALDH1A3
   Evidence: PMID 1898068
   MetaNetX MNXR105380 Closed in the default model.

26. 3-Methoxy-4-Hydroxyphenylglycolaldehyde:NAD+ Oxidoreductase Tyrosine Metabolism, EC 1.2.1.5
   H2O + NAD+ + 3-methoxy-4-hydroxyphenylglycolaldehyde => 2 H+ + NADH + vanillylmandelate  (mitochondria)
   Genes: ALDH3B1 or ALDH3A1 or ALDH3B2 or ALDH1A3
   Evidence: PMID 17379813, 18621017
   MetaNetX MNXR94928 Closed in the default model.

27. 3-Methoxy-4-Hydroxyphenylglycolaldehyde:NADP+ Oxidoreductase Tyrosine Metabolism, EC 1.2.1.5
   H2O + NADP+ + 3-methoxy-4-hydroxyphenylglycolaldehyde => 2 H+ + NADPH + vanillylmandelate  (mitochondria)
   Genes: ALDH3B1 or ALDH3A1 or ALDH3B2 or ALDH1A3
   Evidence: PMID 17379813, 18621017
   MetaNetX MNXR94929 Closed in the default model.

28. Uroporphyrinogen I Carboxy-Lyase, EC 4.1.1.37
   4 H+ + uroporphyrinogen I <=> 4 CO2 + coproporphyrinogen I  (extracellular)
   Genes: UROD
   Evidence: PMID 17360334
   Rhea 31242, 31239; MetaNetX MNXR105381

29. Sterol O-Acyltransferase, EC 2.3.1.26
   cholesterol + (2E)-hexadecenoyl-CoA => cholesterol-ester-palmn + CoA  (endoplasmic reticulum)
   Genes: SOAT1 or SOAT2
   Evidence: PMID 2760547, 7822296, 9242919
   MetaNetX MNXR105439 Closed in the default model.

30. Glycerol-3-Phosphate 1-O-Acyltransferase, EC 2.3.1.15
   sn-glycerol-3-phosphate + (2E)-hexadecenoyl-CoA => 1-acylglycerol-3P-palmn + CoA  (cytosol)
   Genes: GPAT3 or GPAT4
   Evidence: PMID 12573444, 17170135, 17389595 Closed in the default model.

31. D-Galactosyl-N-Acetyl-D-Galactosaminyl- (N-Acetylneuraminyl)-D- Galactosyl-D-Glucosylceramide Galactohydrolase, EC 3.2.1.23
   H2O + GM1 => galactose + GM2  (extracellular)
   Genes: GLB1
   Evidence: PMID 12133002, 4475632, 5810070
   MetaNetX MNXR105471 Closed in the default model.

32. Acyl-CoA Oxidase, EC 1.3.3.6
   butyryl-CoA + ubiquinone => crotonyl-CoA + ubiquinol  (mitochondria)
   Genes: ACOX3 or ACOX1
   Evidence: PMID 17603022, 1774065, 3597357, 6240978, 7876265 Closed in the default model.

33. Long-Chain-Acyl Coenzyme A Dehydrogenase, EC 2.3.1.86
   gamma-linolenoyl-CoA + 4 H+ + 2 malonyl-CoA + 2 NADPH + 2 O2 => 4 CO2 + 2 CoA + dihomo-gamma-linolenoyl-CoA + 2 H2O + 2 NADP+  (endoplasmic reticulum)
   MetaNetX MNXR105476 Closed in the default model.

34. Dihydrolipoyl Dehydrogenase, EC 1.8.1.4
   H+ + H2O2 + thiocyanate <=> H2O + hypothiocyanite  (extracellular)
   Genes: LPO
   Evidence: PMID 11013238, 9665099
   MetaNetX MNXR103471

35. RE0936E
   H2O + beta-casomorphin => isoleucine + beta-casomorphin (1-6)  (extracellular)
   Genes: ACE2
   Evidence: PMID 10969042, 11815627
   MetaNetX MNXR103492 Closed in the default model.

36. RE0937E, EC 3.1.6.2
   H2O + neocasomorphin => isoleucine + neocasomorphin (1-5)  (extracellular)
   Genes: ACE2
   Evidence: PMID 10969042, 11815627
   MetaNetX MNXR103493 Closed in the default model.

37. RE0938E
   H2O + apelin-13 => phenylalanine + apelin-(1-12)  (extracellular)
   Genes: ACE2
   Evidence: PMID 10969042, 11384769, 11815627
   MetaNetX MNXR103494 Closed in the default model.

38. Peroxidase, EC 1.11.1.7
   3 H2O2 + 2 Cyanosulfurous Acid Anion => 6 H+ + 2 H2O + 2 sulfite + 2 Cyanate  (extracellular)
   Genes: LPO
   Evidence: PMID 11013238

39. 2',3'-Cyclic-Nucleotide 3'-Phosphodiesterase, EC 3.1.4.37
   H2O + 2,3-cyclic-UMP <=> H+ + 3-UMP  (extracellular)
   Genes: CNP
   Evidence: PMID 12225906
   MetaNetX MNXR94723

40. Chymase, EC 3.4.21.39
   2 H2O + kinetensin => leucine + phenylalanine + kinetensin 1-7  (extracellular)
   Genes: CMA1
   Evidence: PMID 1800960
   MetaNetX MNXR103643 Closed in the default model.

41. Carboxypeptidase A, EC 3.4.17.1
   H2O + kinetensin => leucine + kinetensin 1-8  (extracellular)
   Genes: CPA1 or CPA2 or CPA5 or CPA6
   Evidence: PMID 1800960
   MetaNetX MNXR103644 Closed in the default model.

42. Carboxypeptidase A, EC 3.4.17.1
   H2O + neuromedin N => leucine + neuromedin N(1-4)  (extracellular)
   Genes: CPA1 or CPA2 or CPA5 or CPA6
   Evidence: PMID 1309362
   MetaNetX MNXR103646 Closed in the default model.

43. Peptidyl-Dipeptidase A, EC 3.4.15.1
   H2O + N-acetyl-seryl-aspartyl-lysyl-proline => N-acetyl-seryl-aspartate + lysyl-proline  (extracellular)
   Genes: ACE2 or ACE
   Evidence: PMID 11244003
   MetaNetX MNXR103678 Closed in the default model.

44. Peroxidase, EC 1.11.1.7
   chloride + H+ + H2O2 <=> H2O + hypochlorite  (extracellular)
   Genes: LPO
   Evidence: PMID 10753880
   MetaNetX MNXR103687

45. Peroxidase, EC 1.11.1.7
   H+ + nitrite + hypochlorite <=> H2O + nitryl-chloride  (extracellular)
   Genes: LPO
   Evidence: PMID 9450756
   MetaNetX MNXR103688

46. Beta-Glucuronidase, EC 3.2.1.31
   H2O + gamma-CEHC-glucuronide <=> H+ + glucuronate + gamma-carboxyethyl-hydroxychroman  (extracellular)
   Genes: KL
   Evidence: PMID 10191290
   MetaNetX MNXR103697

47. Beta-Glucuronidase, EC 3.2.1.31
   H2O + alpha-CEHC-glucuronide <=> H+ + glucuronate + 3-carboxy-alpha-chromanol  (extracellular)
   Genes: KL
   Evidence: PMID 10191290, 10690708, 11087858, 11818531
   MetaNetX MNXR103888

48. P-Cresol Sulfate Formation from P-Cresol
   PAPS + P-Cresol => PAP + P-Cresol Sulfate  (cytosol)
   Genes: SULT1A1
   Evidence: PMID 19667173, 22306194

49. Oxaloacetate Decarboxylase
   H+ + OAA => CO2 + pyruvate  (cytosol)
   Rhea 15642, 15641; MetaNetX MNXR102097 Closed in the default model.

50. Transport of De-Fuc Form of Pa6, Lysosomal
   de-Fuc form of PA6 (wo peptide linkage) [cytosol] => de-Fuc form of PA6 (wo peptide linkage) [lysosome] Closed in the default model.

51. 2-Deoxyuridine 5-Diphosphate:Oxidized-Thioredoxin 2-Oxidoreductase, EC 1.17.4.1
   dADP + H2O + oxidized thioredoxin => ADP + thioredoxin  (mitochondria)
   Genes: (RRM2B and TXN2 and RRM1 and RRM2) or (RRM2B and TXN and RRM1 and RRM2)
   Evidence: PMID 5553404, 5671058

52. NADPH:Oxidized-Thioredoxin Oxidoreductase, EC 1.8.1.9
   NADP+ + thioredoxin => H+ + NADPH + oxidized thioredoxin  (mitochondria)
   Genes: TXNRD2 or TXNRD1
   Evidence: PMID 5553404, 5671058

53. 2-Deoxyuridine 5-Diphosphate:Oxidized-Thioredoxin 2-Oxidoreductase, EC 1.17.4.1
   dGDP + H2O + oxidized thioredoxin => GDP + thioredoxin  (mitochondria)
   Genes: (RRM2B and TXN2 and RRM1 and RRM2) or (RRM2B and TXN and RRM1 and RRM2)
   Evidence: PMID 5553404, 5671058

Subsystem: Miscellaneous